One subsystem of Lactobacillus crispatus strain UMNLC9 (Tjmoutinho/Lactobacillus), a genome-scale metabolic model of Lactobacillus crispatus: 24 reactions and 1 gene.
The model file names no subsystems; reactions are grouped by the subsystem or pathway that their identifiers have in BiGG, VMH, KEGG or MetaCyc, so a group may be only a fragment of its pathway.

1. L-Glutamate:tRNA(Glu) ligase (AMP-forming), EC 6.1.1.17, 6.1.1.24
   ATP + L-Glutamate + tRNA-Glu -> PPi + AMP + H+ + L-Glutamyl-tRNA-Glu  (cytosol)
   Genes: 47770__SBML_DOTHSBML_DOT__peg_._1849

2. sirohydrochlorin cobalt-lyase, EC 4.99.1.3
   2 H+ + Cobalt-precorrin 2 -> Co2+ + Sirohydrochlorin  (cytosol)

3. S-Adenosyl-L-methionine:uroporphyrin-III C-methyltransferase, EC 4.99.1.4
   Sirohydrochlorin + Fe2+ -> 2 H+ + Siroheme  (cytosol)

4. Nicotinate-nucleotide:dimethylbenzimidazole phospho-D-ribosyltransferase, EC 2.4.2.21
   Nicotinate ribonucleotide + Dimethylbenzimidazole -> H+ + Niacin + alpha-Ribazole 5'-phosphate  (cytosol)

5. alpha-ribazole 5-phosphate phosphatase, EC 3.1.3.73
   H2O + alpha-Ribazole 5'-phosphate -> Phosphate + alpha-Ribazole  (cytosol)

6. Adenosylcobalamin 5'-phosphate synthase, EC 2.7.8.26
   alpha-Ribazole + Adenosylcobinamide-GDP -> H+ + GMP + Calomide  (cytosol)

7. precorrin-6A reductase, EC 1.3.1.54
   NADP + Cobalt-precorrin 6B -> NADPH + H+ + Cobalt-precorrin 6  (cytosol)

8. Fe(II):oxygen oxidoreductase, EC 1.16.3.1
   2 H2O + 4 fe3 -> O2 + 4 H+ + 4 Fe2+  (cytosol)

9. protoheme ferro-lyase (protoporphyrin-forming), EC 4.99.1.1
   Heme + 2 H+ -> Protoporphyrin + Fe2+  (cytosol)

10. Protoporphyrinogen-IX:oxygen oxidoreductase, EC 1.3.3.4
   6 H2O + 2 Protoporphyrin -> 3 O2 + 2 ProtoporphyrinogenIX  (cytosol)

11. Coproporphyrinogen:oxygen oxidoreductase(decarboxylating), EC 1.3.3.3
   2 H2O + 2 CO2 + ProtoporphyrinogenIX -> O2 + 2 H+ + CoproporphyrinogenIII  (cytosol)

12. Uroporphyrinogen-III carboxy-lyase, EC 4.1.1.37
   4 CO2 + CoproporphyrinogenIII -> 4 H+ + UroporphyrinogenIII  (cytosol)

13. S-Adenosyl-L-methionine:uroporphyrin-III C-methyltransferase, EC 2.1.1.107
   2 S-Adenosyl-L-methionine + UroporphyrinogenIII -> 2 S-Adenosyl-homocysteine + H+ + Precorrin 2  (cytosol)

14. precorrin-3B C17-methyltransferase, EC 2.1.1.131
   S-Adenosyl-homocysteine + Cobalt-precorrin 4 -> S-Adenosyl-L-methionine + Cobalt-precorrin 3  (cytosol)

15. cobalt-precorrin-4 methyltransferase, EC 2.1.1.133
   S-Adenosyl-homocysteine + H+ + Cobalt-precorrin 5 -> S-Adenosyl-L-methionine + Cobalt-precorrin 4  (cytosol)

16. S-Adenosyl-L-methionine:uroporphyrin-III C-methyltransferase, EC 1.3.1.76
   NAD + Precorrin 2 -> NADH + 2 H+ + Sirohydrochlorin  (cytosol)

17. ATP:cobinamide Cobeta-adenosyltransferase, EC 2.5.1.17
   ATP + H+ + Cobinamide -> Triphosphate + Adenosyl cobinamide  (cytosol)

18. ATP:cob(I)yrinic acid-a,c-diamide Cobeta-adenosyltransferase, EC 2.5.1.17
   Triphosphate + Adenosyl cobyrinate diamide -> ATP + H+ + Cob(I)yrinate diamide  (cytosol)

19. adenosylcobyric acid:(R)-1-aminopropan-2-ol ligase (ADP-forming), EC 6.3.1.10
   ADP + Phosphate + H+ + Adenosyl cobinamide -> ATP + 1-Aminopropan-2-ol + Adenosylcobyric acid  (cytosol)

20. adenosylcobyric acid synthase (glutamine-hydrolysing), EC 6.3.5.10
   4 ADP + 4 Phosphate + 4 L-Glutamate + 4 H+ + Adenosylcobyric acid -> 4 H2O + 4 ATP + 4 L-Glutamine + Adenosyl cobyrinate diamide  (cytosol)

21. rxn04413, EC 2.7.1.156
   GTP + Adenosyl cobinamide -> GDP + H+ + Adenosyl cobinamide phosphate  (cytosol)

22. Adenosyl cobinamide phosphate guanyltransferase, EC 2.7.7.62
   GTP + Adenosyl cobinamide phosphate -> PPi + H+ + Adenosylcobinamide-GDP  (cytosol)

23. cobyrinate:L-glutamine amido-ligase (ADP-forming), EC 6.3.5.11
   2 ADP + 2 Phosphate + 2 L-Glutamate + 2 H+ + Cob(II)yrinate diamide -> 2 H2O + 2 ATP + 2 L-Glutamine + Cobyrinate  (cytosol)

24. precorrin-8X methylmutase, EC 5.4.1.2, 5.4.99.60
   Cobyrinate -> 2 H+ + Cobalt-precorrin 8  (cytosol)

Subsystem: Porphyrin and chlorophyll metabolism